Nucleotide interconversion in Escherichia coli 0 1304
Subsystem of AGORA2 Escherichia coli 0 1304, a genome-scale metabolic model of Escherichia coli 0 1304, version 2.01. It holds 86 reactions and 73 genes.

- 2,3-cyclic UMP(1-) + Water => 3-UMP(2-) + proton in the cytosol. 2,3-Cyclic UMP 3-nucleotidohydrolase (EC 3.1.4.16), encoded by BD88_RS00700.
- 2,3-Cyclic CMP + Water => 3-cmp + proton in the cytosol. 2,3-Cyclic CMP 3-nucleotidohydrolase (EC 3.1.4.16), encoded by BD88_RS00700.
- 2,3-Cyclic AMP + Water => 3-AMP(2-) + proton in the cytosol. 2,3-Cyclic AMP 3-nucleotidohydrolase (EC 3.1.4.16), encoded by BD88_RS00700.
- 2,3-Cyclic GMP + Water => 3-GMP + proton in the cytosol. 2,3-Cyclic GMP 3-nucleotidohydrolase (EC 3.1.4.16), encoded by BD88_RS00700.
- AMP + ATP <=> 2 ADP in the cytosol. Adenylate Kinase (EC 2.7.4.3), encoded by 1005441.3.672_17.peg.
- AMP + GTP <=> ADP + GDP in the cytosol. Adentylate Kinase (GTP) (EC 2.7.4.10, 2.7.4.4), encoded by 1005441.3.672_17.peg.
- ATP => 3,5-cyclic AMP(1-) + Diphosphate in the cytosol. Adenylate Cyclase (EC 4.6.1.1), encoded by (BD88_RS02740 or WP_000281680.1 or BD88_RS06725) or (BD88_RS02740 or BD88_RS06725 or WP_000281680.1).
- 3,5-cyclic AMP(1-) + Water => AMP + proton in the cytosol. 3, 5-Cyclic-Nucleotide Phosphodiesterase (EC 3.1.4.17, 3.1.4.53), encoded by BD88_RS06800.
- ADPribose + Water => AMP + 2 proton + alpha-D-Ribose 5-phosphate in the cytosol. ADPribose Diphosphatase (EC 3.6.1.13), encoded by BD88_RS06790 or WP_000917117.1.
- AMP + Water => Adenine + alpha-D-Ribose 5-phosphate in the cytosol. AMP nucleosidase (EC 3.2.2.4), encoded by WP_001060244.1 or BD88_RS12270.
- Adenine + Water + proton => Hypoxanthine + Ammonium in the cytosol. adenine deaminase (EC 3.5.4.2), encoded by BD88_RS03390 or WP_001065705.1.
- Water + Hypoxanthine + Nicotinamide adenine dinucleotide => proton + Nicotinamide adenine dinucleotide - reduced + Xanthine in the cytosol. hypoxanthine dehydrogenase (EC 1.17.1.4), encoded by BD88_RS23385 or BD88_RS07650 or BD88_RS07645 or BD88_RS07640.
- hydrogenphosphate + xanthosine <=> alpha-D-Ribose 1-phosphate + Xanthine in the cytosol. Purine-Nucleoside Phosphorylase (Xanthosine) (EC 2.4.2.-, 2.4.2.1), encoded by BD88_RS24955 or WP_000224877.1.
- Adenosine + hydrogenphosphate <=> Adenine + alpha-D-Ribose 1-phosphate in the cytosol. Purine-Nucleoside Phosphorylase (Adenosine) (EC 2.4.2.1), encoded by BD88_RS24955 or WP_000224877.1.
- P(1),P(4)-bis(5-adenosyl) tetraphosphate(4-) + Water => 2 ADP + 2 proton in the cytosol. Ap4A hydrolase (EC 3.6.1.41), encoded by BD88_RS24620.
- Water + adenosine 3,5-bismonophosphate(4-) => AMP + hydrogenphosphate in the cytosol. 3, 5-Bisphosphate Nucleotidase (EC 3.1.3.7, 3.1.3.97), encoded by BD88_RS00695.
- 3,5-Cyclic nucleotide + Water <=> Nucleoside 5-phosphate in the cytosol. 3,5-Cyclic-nucleotide 5-nucleotidohydrolase, encoded by BD88_RS06800.
- ATP + Cytidine => ADP + CMP + proton in the cytosol. ATPcytidine 5-Phosphotransferase (EC 2.7.1.213, 2.7.1.48), encoded by BD88_RS11595 or WP_001295424.1 or (BD88_RS08015 or WP_000808389.1).
- Cytidine + GTP => CMP + GDP + proton in the cytosol. cytidine kinase (GTP) (EC 2.7.1.213, 2.7.1.48), encoded by BD88_RS11595 or WP_001295424.1 or (BD88_RS08015 or WP_000808389.1).
- ATP + CMP <=> ADP + CDP in the cytosol. Cytidylate Kinase (CMP) (EC 2.7.4.14, 2.7.4.25), encoded by WP_000125016.1 or BD88_RS20035.
- AMP + CTP <=> ADP + CDP in the cytosol. adenylate kinase (CTP), encoded by 1005441.3.672_17.peg.
- ATP + CDP <=> ADP + CTP in the cytosol. Nucleoside-Diphosphate Kinase (ATP:CDP) (EC 2.7.4.6), encoded by BD88_RS09325 or WP_000963837.1.
- CTP + Water + proton => Ammonium + UTP in the cytosol. dCTP deaminase (EC 3.5.4.13), encoded by BD88_RS11600 or WP_001234777.1.
- ATP + Ammonium + UTP => ADP + CTP + 2 proton + hydrogenphosphate in the cytosol. CTP Synthase (NH3) (EC 6.3.4.2), encoded by BD88_RS08130 or (WP_000207678.1 or BD88_RS06130).
- CTP + Reduced thioredoxin => dCTP + Water + Oxidized thioredoxin in the cytosol. ribonucleoside-triphosphate reductase (CTP) (EC 1.17.4.2), encoded by BD88_RS00585.
- AMP + dCTP <=> ADP + dCDP in the cytosol. adenylate kinase (dCTP), encoded by 1005441.3.672_17.peg.
- ATP + dCMP <=> ADP + dCDP in the cytosol. Cytidylate Kinase (dCMP) (EC 2.7.4.13, 2.7.4.14, 2.7.4.25), encoded by BD88_RS20035 or WP_000125016.1.
- ATP + dCDP <=> ADP + dCTP in the cytosol. Nucleoside-Diphosphate Kinase (ATP:dCDP) (EC 2.7.4.6), encoded by BD88_RS09325 or WP_000963837.1.
- dCTP + Water + proton => dUTP + Ammonium in the cytosol. dCTP deaminase (EC 3.5.4.13), encoded by WP_001234777.1 or BD88_RS11600.
- AMP + dUTP <=> ADP + dUDP in the cytosol. adenylate kinase (dUTP), encoded by 1005441.3.672_17.peg.
- ATP + dUDP <=> ADP + dUTP in the cytosol. Nucleoside-Diphosphate Kinase (ATP:dUDP) (EC 2.7.4.6), encoded by BD88_RS09325 or WP_000963837.1.
- ATP + dUMP <=> ADP + dUDP in the cytosol. ATP:dUMP Phosphotransferase (EC 3.2.1.18), encoded by BD88_RS03700 or BD88_RS01290 or WP_001301691.1.
- Cytidine + UTP => CMP + proton + UDP in the cytosol. UTPcytidine 5-phosphotransferase (EC 2.7.1.48), encoded by BD88_RS11595 or WP_001295424.1 or (BD88_RS08015 or WP_000808389.1).
- ATP + UDP <=> ADP + UTP in the cytosol. Nucleoside-Diphosphate Kinase (ATP:UDP) (EC 2.7.4.6), encoded by 1005441.3.3391_16.peg.
- Reduced thioredoxin + UTP => dUTP + Water + Oxidized thioredoxin in the cytosol. ribonucleoside-triphosphate reductase (UTP) (EC 1.17.4.2), encoded by BD88_RS00585.
- AMP + UTP <=> ADP + UDP in the cytosol. Uridine triphosphate:AMP phosphotransferase (EC 2.7.4.10), encoded by 1005441.3.672_17.peg.
- CDP + Reduced thioredoxin => dCDP + Water + Oxidized thioredoxin in the cytosol. Ribonucleoside-Diphosphate Reductase (CDP) (EC 1.17.4.1), encoded by BD88_RS10660 or (BD88_RS08655 and BD88_RS08645 and BD88_RS08650) or BD88_RS10665.
- ATP + dGMP <=> ADP + dGDP in the cytosol. Deoxyguanylate Kinase (dGMP:ATP) (EC 2.7.4.12, 2.7.4.13, 2.7.4.8), encoded by (WP_001301691.1 or BD88_RS03700 or BD88_RS01290) or (WP_001301691.1 or BD88_RS03700 or BD88_RS01290).
- AMP + dGTP <=> ADP + dGDP in the cytosol. adenylate kinase (dGTP), encoded by 1005441.3.672_17.peg.
- ATP + dGDP <=> ADP + dGTP in the cytosol. Nucleoside-Diphosphate Kinase (ATP:dGDP) (EC 2.7.4.6), encoded by BD88_RS09325 or WP_000963837.1.
- dGTP + Water => Deoxyguanosine + triphosphate(5-) in the cytosol. Nucleoside triphosphate tripolyhydrolase (EC 3.1.5.1), encoded by WP_000566662.1 or WP_000057080.1.
- AMP + triphosphate(5-) <=> ADP + Diphosphate in the cytosol. adenylate kinase (Inorganic triphosphate) (EC 2.7.4.3), encoded by WP_001220233.1 or BD88_RS22370.
- ATP + Deoxyuridine => ADP + dUMP + proton in the cytosol. Deoxyuridine Kinase (ATP:Deoxyuridine) (EC 2.7.1.145, 2.7.1.21), encoded by (BD88_RS16990 or WP_000068079.1) or WP_001173673.1.
- dUMP + 5,10-Methylenetetrahydrofolate => 7,8-Dihydrofolate + dTMP in the cytosol. Thymidylate Synthase (EC 2.1.1.45), encoded by 1005441.3.3700_20.peg.
- ATP + dTMP => ADP + dTDP in the cytosol. DTMP Kinase (EC 2.7.4.12, 2.7.4.13, 2.7.4.9), encoded by BD88_RS18230 or WP_001256997.1.
- AMP + dTTP <=> ADP + dTDP in the cytosol. adenylate kinase (dTTP), encoded by 1005441.3.672_17.peg.
- ATP + dTDP <=> ADP + dTTP in the cytosol. Nucleoside-Diphosphate Kinase (ATP:dTDP) (EC 2.7.4.6), encoded by BD88_RS09325 or WP_000963837.1.
- Deoxyuridine + hydrogenphosphate <=> 2-Deoxy-D-ribose 1-phosphate + uracil in the cytosol. Deoxyuridine Phosphorylase (EC 2.4.2.1, 2.4.2.2, 2.4.2.3, 2.4.2.4), encoded by BD88_RS24955 or WP_000224877.1.
- Guanosine 3-diphosphate 5-triphosphate + Water => proton + hydrogenphosphate + Guanosine 3,5-bis(diphosphate) in the cytosol. guanosine-5-triphosphate,3-diphosphate diphosphatase (EC 3.6.1.40), encoded by WP_001295254.1 or BD88_RS02880.
- Water + Guanosine 3,5-bis(diphosphate) => GDP + Diphosphate in the cytosol. guanosine-3,5-bis(diphosphate) 3-diphosphatase (EC 3.1.7.2), encoded by BD88_RS03690 or BD88_RS08110.
- Water + Inosine => Hypoxanthine + D-ribose in the cytosol. Inosine hydrolase (EC 3.2.2.8), encoded by BD88_RS10980 or BD88_RS24730.
- ATP + GDP <=> ADP + GTP in the cytosol. Nucleoside-Diphosphate Kinase (ATP:GDP) (EC 2.7.4.6), encoded by BD88_RS09325 or WP_000963837.1.
- ATP + dIDP <=> ADP + dITP(4-) in the cytosol. Nucleoside-Diphosphate Kinase (ATP:DIDP) (EC 2.7.4.6), encoded by WP_000963837.1.
- ATP + Nucleoside phosphate <=> ADP + Nucleoside diphosphate in the cytosol. ATP:nucleoside-phosphate phosphotransferase, encoded by WP_001301691.1 or BD88_RS03700 or BD88_RS01290.
- dAMP(2-) + Water => 2-deoxyadenosine + hydrogenphosphate in the cytosol. 5-Nucleotidase (dAMP) (EC 3.1.3.5, 3.1.3.89), encoded by BD88_RS22340.
- 2-deoxyadenosine + Water + proton => Deoxyinosine + Ammonium in the cytosol. Deoxyadenosine Deaminase (EC 3.5.4.4), encoded by WP_000567512.1 or BD88_RS14330.
- AMP + Water => Adenosine + hydrogenphosphate in the cytosol. 5-Nucleotidase (AMP) (EC 3.1.3.5), encoded by BD88_RS22340.
- Adenosine + ATP => ADP + AMP + proton in the cytosol. Adenosine Kinase (EC 2.7.1.20, 2.7.1.74), encoded by BD88_RS24370 or WP_001269520.1.
- dGMP + Water => Deoxyguanosine + hydrogenphosphate in the cytosol. 5-Nucleotidase (dGMP) (EC 3.1.3.5, 3.1.3.89), encoded by BD88_RS22340.
- 3,5-cyclic GMP(1-) + Water => GMP + proton in the cytosol. 3, 5-Cyclic-Nucleotide Phosphodiesterase (EC 3.1.4.17, 3.1.4.35), encoded by BD88_RS06800.
- ATP + GMP <=> ADP + GDP in the cytosol. Guanylate Kinase (GMP:ATP) (EC 2.7.4.8), encoded by (BD88_RS01290 or BD88_RS03700 or WP_001301691.1) or (WP_001301691.1 or BD88_RS01290 or BD88_RS03700).
- dATP + GMP <=> dADP + GDP in the cytosol. guanylate kinase (GMPdATP) (EC 2.7.4.8), encoded by BD88_RS01290 or BD88_RS03700 or WP_001301691.1.
- AMP + dATP <=> ADP + dADP in the cytosol. adenylate kinase (dATP), encoded by 1005441.3.672_17.peg.
- ATP + dADP <=> ADP + dATP in the cytosol. Nucleoside-Diphosphate Kinase (ATP:dADP) (EC 2.7.4.6), encoded by BD88_RS09325 or WP_000963837.1.
- ATP + dAMP(2-) <=> ADP + dADP in the cytosol. ATP:AMP Phosphotransferase Ec:2.7.4.11, encoded by BD88_RS22370 or WP_001220233.1.
- GMP + 2 proton + Nicotinamide adenine dinucleotide phosphate - reduced => IMP + Nicotinamide adenine dinucleotide phosphate + Ammonium in the cytosol. GMP Reductase (EC 1.7.1.7), encoded by 1005441.3.225.peg.
- L-aspartate + GTP + IMP => N6-(1,2-Dicarboxyethyl)-AMP + GDP + 2 proton + hydrogenphosphate in the cytosol. Adenylosuccinate Synthase (EC 6.3.4.4), encoded by 1005441.3.5225.peg.
- Water + IMP + Nicotinamide adenine dinucleotide => proton + Nicotinamide adenine dinucleotide - reduced + Xanthosine 5-phosphate in the cytosol. IMP Dehydrogenase (EC 1.1.1.205), encoded by 1005441.3.3380_19.peg.
- ATP + L-glutamine + Water + Xanthosine 5-phosphate => AMP + L-glutamate + GMP + 2 proton + Diphosphate in the cytosol. GMP Synthase (EC 6.3.5.2), encoded by 1005441.3.3381_17.peg.
- GMP + Water => Guanosine + hydrogenphosphate in the cytosol. 5-Nucleotidase (GMP) (EC 3.1.3.5), encoded by BD88_RS22340.
- Guanosine + Water => Guanine + D-ribose in the cytosol. Guanosine ribohydrolase (EC 3.2.2.1), encoded by BD88_RS10980 or BD88_RS24730.
- ATP + Guanosine => ADP + GMP + proton in the cytosol. guanosine kinase (EC 2.7.1.73), encoded by BD88_RS22355.
- Guanosine + Water + proton <=> Ammonium + xanthosine in the cytosol. Guanosine Aminohydrolase (EC 3.5.4.15), encoded by BD88_RS11805.
- Water + xanthosine => D-ribose + Xanthine in the cytosol. Xanthosine hydrolase (EC 3.2.2.8), encoded by BD88_RS10980 or BD88_RS24730.
- Water + Xanthosine 5-phosphate => hydrogenphosphate + xanthosine in the cytosol. 5-Nucleotidase (XMP) (EC 3.1.3.5), encoded by BD88_RS22340.
- ADP + Reduced thioredoxin => dADP + Water + Oxidized thioredoxin in the cytosol. Ribonucleoside-Diphosphate Reductase (ADP) (EC 1.17.4.1), encoded by BD88_RS10660 or (BD88_RS08645 and BD88_RS08655 and BD88_RS08650) or BD88_RS10665.
- GDP + Reduced thioredoxin => dGDP + Water + Oxidized thioredoxin in the cytosol. Ribonucleoside-Diphosphate Reductase (GDP) (EC 1.17.4.1), encoded by BD88_RS10660 or (BD88_RS08650 and BD88_RS08655 and BD88_RS08645) or BD88_RS10665.
- Reduced thioredoxin + UDP => dUDP + Water + Oxidized thioredoxin in the cytosol. Ribonucleoside-Diphosphate Reductase (UDP) (EC 1.17.4.1), encoded by BD88_RS10660 or (BD88_RS08650 and BD88_RS08655 and BD88_RS08645) or BD88_RS10665.
- ATP + Reduced thioredoxin => dATP + Water + Oxidized thioredoxin in the cytosol. ribonucleoside-triphosphate reductase (ATP) (EC 1.17.4.2), encoded by BD88_RS00585.
- GTP + Reduced thioredoxin => dGTP + Water + Oxidized thioredoxin in the cytosol. ribonucleoside-triphosphate reductase (GTP) (EC 1.17.4.2), encoded by BD88_RS00585.
- ATP + proton + sulfate => 5-adenylyl sulfate(2-) + Diphosphate in the cytosol. Sulfate Adenylyltransferase (EC 2.7.7.4), encoded by 1005441.3.3617_9.peg or 1005441.3.3618_10.peg.
- 5-adenylyl sulfate(2-) + ATP => ADP + proton + Phosphoadenosine phosphosulfate in the cytosol. Adenylyl-Sulfate Kinase (EC 2.7.1.25), encoded by 1005441.3.3616.peg.
- ATP + Thymidine => ADP + dTMP + proton in the cytosol. Thymidine Kinase (ATP:Thymidine) (EC 2.7.1.145, 2.7.1.21), encoded by (BD88_RS16990 or WP_000068079.1) or WP_001173673.1.
- ATP + UMP <=> ADP + UDP in the cytosol. UMP Kinase (EC 2.7.4.14, 2.7.4.22, 2.7.4.4), encoded by (BD88_RS22370 or WP_001220233.1) or (WP_001301691.1 or BD88_RS03700 or BD88_RS01290).
- Cytidine + ITP(3-) => CMP + proton + IDP(3-) in the cytosol. ITPcytidine 5-phosphotransferase (EC 2.7.4.14), encoded by (WP_000125016.1 or BD88_RS20035) or (WP_000808389.1 or BD88_RS08015).
- ATP + IDP(3-) <=> ADP + ITP(3-) in the cytosol. Nucleoside-Diphosphate Kinase (ATP:IDP) (EC 2.7.4.6), encoded by BD88_RS09325 or WP_000963837.1.